One subsystem of Generic genome-scale metabolic model of Homo sapiens (vttresearch/Comp2GPR), a genome-scale metabolic model of Homo sapiens: 8 reactions and 10 genes.
The model file names no subsystems; reactions are grouped by the subsystem or pathway that their identifiers have in BiGG, VMH, KEGG or MetaCyc, so a group may be only a fragment of its pathway.

reaction | equation | compartment | EC | gene rule | PMID
(R)-limonene 6-monooxygenase (limonene) | H+ + limonene + NADPH + O2 => (-)-trans-carveol + H2O + NADP+ | cytosol | 1.14.14.53 | CYP2C9 or CYP2C19 | -
cytochrome P450 (limonene) | H+ + limonene + NADPH + O2 => H2O + NADP+ + perillyl alcohol | cytosol | 1.14.14.- | CYP2C9 or CYP2C19 | -
cytochrome P450 ((+)-alpha-pinene) | (+)-alpha-pinene + H+ + NADPH + O2 => alpha-pinene-oxide + H2O + NADP+ | cytosol | 1.14.14.- | CYP2C9 or CYP2C19 | -
Aldehyde:NAD+ oxidoreductase | H2O + NAD+ + perillyl aldehyde => 2 H+ + NADH + perillic acid | cytosol | 1.2.1.3 | ALDH3A2 or ALDH2 or ALDH1B1 or ALDH9A1 or ALDH7A1 | -
Aldehyde:NAD+ oxidoreductase | H2O + NAD+ + perillyl aldehyde => 2 H+ + NADH + perillic acid | mitochondria | 1.2.1.4, 1.2.1.5 | ALDH2 or ALDH1B1 or ALDH7A1 | -
trans-2-Methyl-5-isopropylhexa-2,5-dienoyl-CoA hydro-lyase | H2O + trans-2-methyl-5-isopropylhexa-2,5-dienoyl-CoA => 3-hydroxy-2,6-dimethyl-5-methylene-heptanoyl-CoA | mitochondria | 4.2.1.18 | AUH | -
trans-2-Methyl-5-isopropylhexa-2,5-dienoyl-CoA hydro-lyase | H2O + trans-2-methyl-5-isopropylhexa-2,5-dienoyl-CoA => 3-hydroxy-2,6-dimethyl-5-methylene-heptanoyl-CoA | peroxisome | 5.3.3.-, 5.3.3.8 | ECH1 or EHHADH | -
3-hydroxy-2,6-dimethyl-5-methylene-heptanoyl-CoA hydro-lyase | cis-2-methyl-5-isopropylhexa-2,5-dienoyl-CoA + H2O => 3-hydroxy-2,6-dimethyl-5-methylene-heptanoyl-CoA | mitochondria | 4.2.1.18 | AUH | -

Subsystem: Limonene and pinene degradation